One subsystem of Bacillota_E_sp_3 (MetabioinfomicsLab/Sanguineti_2025_code), a genome-scale metabolic model of an organism or community that the file does not name: 25 reactions and 1 gene.

- H2O + NADP + 2,5-Dioxopentanoate ⇌ 2 H+ + NADPH + 2-Oxoglutarate in the cytosol. 2,5-dioxopentanoate:NADP+ 5-oxidoreductase (EC 1.2.1.3, 1.1.1.70), encoded by mca_mca_bin_173119_contig_106599_1041_2027.
- H2O + NAD + Acetaldehyde → 2 H+ + NADH + Acetate in the cytosol. Acetaldehyde:NAD+ oxidoreductase (EC 1.2.1.3, 1.1.1.70), encoded by mca_mca_bin_173119_contig_106599_1041_2027.
- 2 H+ + NADH + beta-Alanine ⇌ H2O + NAD + 3-Aminopropanal in the cytosol. 3-aminopropanal:NAD+ oxidoreductase (EC 1.2.1.3, 1.1.1.70), encoded by mca_mca_bin_173119_contig_106599_1041_2027.
- H2O + NAD + D-Glyceraldehyde → 2 H+ + NADH + Glycerate in the cytosol. D-Glyceraldehyde:NAD+ oxidoreductase (EC 1.2.1.3, 1.1.1.70), encoded by mca_mca_bin_173119_contig_106599_1041_2027.
- H2O + NADP + 4-Aminobutanal → 2 H+ + NADPH + GABA in the cytosol. 4-Aminobutyraldehyde:NAD+ oxidoreductase (EC 1.2.1.3, 1.1.1.70), encoded by mca_mca_bin_173119_contig_106599_1041_2027.
- H2O + NAD + 4-Aminobutanal → 2 H+ + NADH + GABA in the cytosol. 4-aminobutanal:NAD+ 1-oxidoreductase (EC 1.2.1.3, 1.1.1.70), encoded by mca_mca_bin_173119_contig_106599_1041_2027.
- H2O + NAD + Indoleacetaldehyde ⇌ 2 H+ + NADH + Indoleacetate in the cytosol. Indole-3-acetaldehyde:NAD+ oxidoreductase (EC 1.2.1.3, 1.1.1.70), encoded by mca_mca_bin_173119_contig_106599_1041_2027.
- H2O + NAD + 2-Propyn-1-al ⇌ 2 H+ + NADH + Propynoate in the cytosol. 2-Propyn-1-al:NAD+ oxidoreductase (EC 1.2.1.3, 1.1.1.70), encoded by mca_mca_bin_173119_contig_106599_1041_2027.
- 2 H2O + NAD + Glucurone → 3 H+ + NADH + D-Glucarate in the cytosol. D-Glucuronolactone:NAD+ oxidoreductase (EC 1.2.1.3, 1.1.1.70), encoded by mca_mca_bin_173119_contig_106599_1041_2027.
- H2O + NAD + 4-Trimethylammoniobutanal ⇌ 2 H+ + NADH + gamma-butyrobetaine in the cytosol. 4-Trimethylammoniobutanal:NAD+ 1-oxidoreductase (EC 1.2.1.3, 1.1.1.70), encoded by mca_mca_bin_173119_contig_106599_1041_2027.
- H2O + NAD + Protocatechuatealdehyde ⇌ 2 H+ + NADH + Homoprotocatechuate in the cytosol. 3,4-Dihydroxyphenylacetaldehyde:NAD+ oxidoreductase (EC 1.2.1.3, 1.1.1.70), encoded by mca_mca_bin_173119_contig_106599_1041_2027.
- H2O + NAD + 3-Oxo-2-methylpropanoate ⇌ 2 H+ + NADH + Methylmalonate in the cytosol. (S)-Methylmalonate semialdehyde:NAD+ oxidoreductase (EC 1.2.1.3, 1.1.1.70), encoded by mca_mca_bin_173119_contig_106599_1041_2027.
- H2O + NAD + Imidazole acetaldehyde ⇌ 2 H+ + NADH + 4-Imidazoleacetate in the cytosol. Imidazole acetaldehyde:NAD+ oxidoreductase (EC 1.2.1.3, 1.1.1.70), encoded by mca_mca_bin_173119_contig_106599_1041_2027.
- H2O + NAD + 3alpha,7alpha-Dihydroxy-5beta-cholestan-26-al ⇌ 2 H+ + NADH + 3alpha,7alpha-Dihydroxy-5beta-cholestanate in the cytosol. 3alpha,7alpha-Dihydroxy-5beta-cholestan-26-al:NAD+ oxidoreductase (EC 1.2.1.3, 1.1.1.70), encoded by mca_mca_bin_173119_contig_106599_1041_2027.
- H2O + NAD + 3,4-Dihydroxymandelaldehyde ⇌ 2 H+ + NADH + Dihydroxymandelic acid in the cytosol. 3,4-Dihydroxymandelaldehyde:NAD+ oxidoreductase (EC 1.2.1.3, 1.1.1.70), encoded by mca_mca_bin_173119_contig_106599_1041_2027.
- H2O + NAD + 3-Methoxy-4-hydroxyphenylglycolaldehyde ⇌ 2 H+ + NADH + Vanillylmandelic acid in the cytosol. 3-Methoxy-4-hydroxyphenylglycolaldehyde:NAD+ oxidoreductase (EC 1.2.1.3, 1.1.1.70), encoded by mca_mca_bin_173119_contig_106599_1041_2027.
- H2O + NAD + 5-Hydroxyindoleacetaldehyde ⇌ 2 H+ + NADH + 5-Hydroxyindoleacetate in the cytosol. 5-Hydroxyindoleacetaldehyde:NAD+ oxidoreductase (EC 1.2.1.3, 1.1.1.70), encoded by mca_mca_bin_173119_contig_106599_1041_2027.
- H2O + NAD + N4-Acetylaminobutanal ⇌ 2 H+ + NADH + 4-Acetamidobutanoate in the cytosol. N4-Acetylaminobutanal:NAD+ oxidoreductase (EC 1.2.1.3, 1.1.1.70), encoded by mca_mca_bin_173119_contig_106599_1041_2027.
- H2O + NAD + 2-Chloroethanal ⇌ 2 H+ + NADH + Chloroacetic acid in the cytosol. Chloroacetaldehyde:NAD+ oxidoreductase (EC 1.2.1.3, 1.1.1.70), encoded by mca_mca_bin_173119_contig_106599_1041_2027.
- H2O + NAD + Perillaldehyde ⇌ 2 H+ + NADH + Perillic acid in the cytosol. Aldehyde:NAD+ oxidoreductase (EC 1.2.1.3, 1.1.1.70), encoded by mca_mca_bin_173119_contig_106599_1041_2027.
- H2O + NAD + octanal ⇌ 2 H+ + NADH + octanoate in the cytosol. 1-octanal dehydrogenase (NAD+) (EC 1.2.1.3, 1.1.1.70), encoded by mca_mca_bin_173119_contig_106599_1041_2027.
- H2O + NAD + 1-Octanal ⇌ 2 H+ + NADH + octanoate in the cytosol. fatty aldehyde dehydrogenase (EC 1.2.1.3, 1.1.1.70), encoded by mca_mca_bin_173119_contig_106599_1041_2027.
- H2O + NADP + Acetaldehyde → 2 H+ + NADPH + Acetate in the cytosol. aldehyde dehydrogenase, putative / antiquitin, putative (EC 1.2.1.3, 1.1.1.70), encoded by mca_mca_bin_173119_contig_106599_1041_2027.
- H2O + NAD + 3-Butyn-1-al ⇌ 2 H+ + NADH + 3-Butynoate in the cytosol. 3-Butyn-1-al:NAD+ oxidoreductase (EC 1.2.1.3, 1.1.1.70), encoded by mca_mca_bin_173119_contig_106599_1041_2027.
- H2O + NAD + 2-Oxopropanal → 2 H+ + NADH + Pyruvate in the cytosol. ALDEHYDE DEHYDROGENASE (EC 1.2.1.3, 1.1.1.70), encoded by mca_mca_bin_173119_contig_106599_1041_2027.

Subsystem: L-tryptophan degradation X (mammalian, via tryptamine)